Pathway: Biosynthesis of secondary metabolites - Gloeocapsa sp. PCC 7428 (part 3 of 3)
KEGG pathway glp01110
Organism: Gloeocapsa sp. PCC 7428 (Prokaryotes > Bacteria > Cyanobacteriota > Gloeocapsa)
Derived from the reference map by orthology, which does not show that the pathway is active here.

[Further reactions]
L-Proline <=> (S)-1-Pyrroline-5-carboxylate. L-Proline + NADP+ <=> (S)-1-Pyrroline-5-carboxylate + NADPH + H+ (R01251, EC 1.5.1.2). Catalysed by pyrroline-5-carboxylate reductase: Glo7428_1475.
L-Proline <=> (S)-1-Pyrroline-5-carboxylate. L-Proline + Quinone <=> (S)-1-Pyrroline-5-carboxylate + Hydroquinone (R01253, EC 1.5.5.2). Catalysed by RHH-type transcriptional regulator, proline utilization regulon repressor / proline dehydrogenase / delta 1-pyrroline-5-carboxylate dehydrogenase: Glo7428_3933.
Links D-Glyceraldehyde and D-Glycerate. D-Glyceraldehyde + NAD+ + H2O <=> D-Glycerate + NADH + H+ (R01752, EC 1.2.1.3). Catalysed by aldehyde dehydrogenase (NAD+): Glo7428_0458.
Links Triacylglycerol and 1,2-Diacyl-sn-glycerol. Triacylglycerol + H2O <=> 1,2-Diacyl-sn-glycerol + Fatty acid (R02250, EC 3.1.1.3). Catalysed by triacylglycerol lipase: Glo7428_3422.
Phosphatidate <=> CDP-diacylglycerol. CTP + Phosphatidate <=> Diphosphate + CDP-diacylglycerol (R01799, EC 2.7.7.41). Catalysed by phosphatidate cytidylyltransferase: Glo7428_1242.
Phosphatidate <=> 1-Acyl-sn-glycerol 3-phosphate. Phosphatidate + CoA <=> 1-Acyl-sn-glycerol 3-phosphate + Acyl-CoA (R02241, EC 2.3.1.51). Catalysed by 1-acyl-sn-glycerol-3-phosphate acyltransferase: Glo7428_3466.
1,2-Diacyl-sn-glycerol <=> Phosphatidate. ATP + 1,2-Diacyl-sn-glycerol <=> ADP + Phosphatidate (R02240, EC 2.7.1.107). Catalysed by diacylglycerol kinase (ATP): Glo7428_0329.
ADP <=> ATP. ATP + NDP <=> ADP + Nucleoside triphosphate (R00331, EC 2.7.4.6). Catalysed by nucleoside-diphosphate kinase: Glo7428_0377.
L-Glutamate 5-semialdehyde <=> L-Glutamyl 5-phosphate. L-Glutamate 5-semialdehyde + Orthophosphate + NADP+ <=> L-Glutamyl 5-phosphate + NADPH + H+ (R03313, EC 1.2.1.41). Catalysed by glutamate-5-semialdehyde dehydrogenase: Glo7428_0045, Glo7428_3302.
N-Acetyl-L-glutamate 5-semialdehyde <=> N-Acetyl-L-glutamate 5-phosphate. N-Acetyl-L-glutamate 5-semialdehyde + Orthophosphate + NADP+ <=> N-Acetyl-L-glutamate 5-phosphate + NADPH + H+ (R03443, EC 1.2.1.38). Catalysed by N-acetyl-gamma-glutamyl-phosphate reductase: Glo7428_2872.
N-Methylputrescine <=> 1-Methylpyrrolinium. N-Methylputrescine + Oxygen + H+ <=> 1-Methylpyrrolinium + Hydrogen peroxide + Ammonia (R04027, EC 1.4.3.21). Catalysed by primary-amine oxidase: Glo7428_0163.
L-Ornithine <=> L-Proline. L-Ornithine <=> L-Proline + Ammonia (R00671, EC 4.3.1.12). Catalysed by arginine dihydrolase / ornithine cyclodeaminase: Glo7428_0907.
sn-Glycerol 3-phosphate <=> Glycerone phosphate. sn-Glycerol 3-phosphate + NAD+ <=> Glycerone phosphate + NADH + H+ (R00842, EC 1.1.1.94). Catalysed by glycerol-3-phosphate dehydrogenase (NAD(P)+): Glo7428_3452.
sn-Glycerol 3-phosphate <=> Glycerone phosphate. sn-Glycerol 3-phosphate + NADP+ <=> Glycerone phosphate + NADPH + H+ (R00844, EC 1.1.1.94). Catalysed by glycerol-3-phosphate dehydrogenase (NAD(P)+): Glo7428_3452.
sn-Glycerol 3-phosphate <=> 1-Acyl-sn-glycerol 3-phosphate. Acyl phosphate + sn-Glycerol 3-phosphate <=> 1-Acyl-sn-glycerol 3-phosphate + Orthophosphate (R12241, EC 2.3.1.275). Catalysed by acyl phosphate:glycerol-3-phosphate acyltransferase: Glo7428_1467.
D-Ribulose 5-phosphate <=> D-Xylulose 5-phosphate (R01529, EC 5.1.3.1). Catalysed by ribulose-phosphate 3-epimerase: Glo7428_2727.
2-Polyprenyl-6-methoxyphenol <=> 2-Polyprenyl-6-methoxy-1,4-benzoquinone. 2-Polyprenyl-6-methoxyphenol + Oxygen <=> 2-Polyprenyl-6-methoxy-1,4-benzoquinone + H2O (R08773, EC 1.14.13.-). Catalysed by 2-octaprenyl-6-methoxyphenol hydroxylase: Glo7428_3534.
D-Fructose 6-phosphate <=> D-Fructose 1,6-bisphosphate. ATP + D-Fructose 6-phosphate <=> ADP + D-Fructose 1,6-bisphosphate (R00756, EC 2.7.1.11). Catalysed by ATP-dependent phosphofructokinase / diphosphate-dependent phosphofructokinase: Glo7428_0421, Glo7428_4039.
D-Fructose 1,6-bisphosphate <=> Glycerone phosphate + D-Glyceraldehyde 3-phosphate (R01068, EC 4.1.2.13). Catalysed by fructose-bisphosphate aldolase, class I: Glo7428_4904; fructose-bisphosphate aldolase, class II: Glo7428_1625; fructose-bisphosphate aldolase, class I: Glo7428_2157.
D-Glyceraldehyde 3-phosphate <=> Glycerone phosphate (R01015, EC 5.3.1.1). Catalysed by triosephosphate isomerase (TIM): Glo7428_2243.
D-Glyceraldehyde 3-phosphate <=> 3-Phospho-D-glyceroyl phosphate. D-Glyceraldehyde 3-phosphate + Orthophosphate + NAD+ <=> 3-Phospho-D-glyceroyl phosphate + NADH + H+ (R01061, EC 1.2.1.12, 1.2.1.59). Catalysed by glyceraldehyde 3-phosphate dehydrogenase (phosphorylating): Glo7428_0386; glyceraldehyde-3-phosphate dehydrogenase (NAD(P)+) (phosphorylating): Glo7428_3592.
D-Glyceraldehyde 3-phosphate <=> 3-Phospho-D-glyceroyl phosphate. D-Glyceraldehyde 3-phosphate + Orthophosphate + NADP+ <=> 3-Phospho-D-glyceroyl phosphate + NADPH + H+ (R01063, EC 1.2.1.59). Catalysed by glyceraldehyde-3-phosphate dehydrogenase (NAD(P)+) (phosphorylating): Glo7428_3592.
D-Glyceraldehyde 3-phosphate + D-Fructose 6-phosphate <=> D-Erythrose 4-phosphate + D-Xylulose 5-phosphate. D-Fructose 6-phosphate + D-Glyceraldehyde 3-phosphate <=> D-Erythrose 4-phosphate + D-Xylulose 5-phosphate (R01067, EC 2.2.1.1). Catalysed by transketolase: Glo7428_1373.
D-Glyceraldehyde 3-phosphate + Sedoheptulose 7-phosphate <=> D-Xylulose 5-phosphate + D-Ribose 5-phosphate. Sedoheptulose 7-phosphate + D-Glyceraldehyde 3-phosphate <=> D-Ribose 5-phosphate + D-Xylulose 5-phosphate (R01641, EC 2.2.1.1). Catalysed by transketolase: Glo7428_1373.
D-Ribose 5-phosphate <=> 5-Phospho-alpha-D-ribose 1-diphosphate. ATP + D-Ribose 5-phosphate <=> AMP + 5-Phospho-alpha-D-ribose 1-diphosphate (R01049, EC 2.7.6.1). Catalysed by ribose-phosphate pyrophosphokinase: Glo7428_4719.
D-Ribose 5-phosphate <=> D-Ribulose 5-phosphate (R01056, EC 5.3.1.6). Catalysed by ribose 5-phosphate isomerase A: Glo7428_4711.
D-Glyceraldehyde 3-phosphate + Sedoheptulose 7-phosphate <=> D-Erythrose 4-phosphate + D-Fructose 6-phosphate. Sedoheptulose 7-phosphate + D-Glyceraldehyde 3-phosphate <=> D-Erythrose 4-phosphate + D-Fructose 6-phosphate (R08575, EC 2.2.1.2). Catalysed by transaldolase: Glo7428_1632, Glo7428_4763.
D-Fructose 6-phosphate <=> D-Fructose 1,6-bisphosphate. D-Fructose 1,6-bisphosphate + H2O <=> D-Fructose 6-phosphate + Orthophosphate (R00762, EC 3.1.3.11). Catalysed by fructose-1,6-bisphosphatase I: Glo7428_1633; fructose-1,6-bisphosphatase II / sedoheptulose-1,7-bisphosphatase: Glo7428_3245.
D-Fructose 6-phosphate <=> D-Fructose 1,6-bisphosphate. Diphosphate + D-Fructose 6-phosphate <=> Orthophosphate + D-Fructose 1,6-bisphosphate (R00764, EC 2.7.1.90). Catalysed by ATP-dependent phosphofructokinase / diphosphate-dependent phosphofructokinase: Glo7428_0421, Glo7428_4039.
2-Oxoadipate <=> Glutaryl-CoA. 2-Oxoadipate + CoA + NAD+ <=> Glutaryl-CoA + CO2 + NADH + H+ (R01933, EC 1.2.1.-). Catalysed by dihydrolipoyl dehydrogenase: Glo7428_3189.
Indole <=> L-Tryptophan. L-Serine + Indole <=> L-Tryptophan + H2O (R00674, EC 4.2.1.20). Catalysed by tryptophan synthase alpha chain: Glo7428_3916; tryptophan synthase beta chain: Glo7428_1691; tryptophan synthase beta chain: Glo7428_1003.
Urea <=> Urea-1-carboxylate. ATP + Urea + HCO3- <=> ADP + Orthophosphate + Urea-1-carboxylate (R00774, EC 6.3.4.6). Catalysed by urea/guanidine carboxylase: Glo7428_1907.
L-Arginine <=> Agmatine. L-Arginine <=> Agmatine + CO2 (R00566, EC 4.1.1.19). Catalysed by arginine decarboxylase: Glo7428_0378.
N1-(3-Aminopropyl)agmatine <=> Spermidine. N1-(3-Aminopropyl)agmatine + H2O <=> Spermidine + Urea (R10347, EC 3.5.3.24). Catalysed by N1-aminopropylagmatine ureohydrolase: Glo7428_2736.
Isocitrate <=> Oxalosuccinate. Isocitrate + NADP+ <=> Oxalosuccinate + NADPH + H+ (R01899, EC 1.1.1.42). Catalysed by isocitrate dehydrogenase: Glo7428_3583.
Oxalosuccinate <=> 2-Oxoglutarate. Oxalosuccinate <=> 2-Oxoglutarate + CO2 (R00268, EC 1.1.1.42). Catalysed by isocitrate dehydrogenase: Glo7428_3583.
alpha-D-Glucose 6-phosphate <=> beta-D-Glucose 6-phosphate (R02739, EC 5.3.1.9). Catalysed by glucose-6-phosphate isomerase: Glo7428_4267.
beta-D-Glucose 6-phosphate <=> D-Glucono-1,5-lactone 6-phosphate. beta-D-Glucose 6-phosphate + NADP+ <=> D-Glucono-1,5-lactone 6-phosphate + NADPH + H+ (R02736, EC 1.1.1.363, 1.1.1.49). Catalysed by glucose-6-phosphate 1-dehydrogenase: Glo7428_1631.
D-Glucono-1,5-lactone 6-phosphate <=> 6-Phospho-D-gluconate. D-Glucono-1,5-lactone 6-phosphate + H2O <=> 6-Phospho-D-gluconate (R02035, EC 3.1.1.31). Catalysed by 6-phosphogluconolactonase: Glo7428_1602.
6-Phospho-D-gluconate <=> D-Ribulose 5-phosphate. 6-Phospho-D-gluconate + NADP+ <=> D-Ribulose 5-phosphate + CO2 + NADPH + H+ (R01528, EC 1.1.1.44). Catalysed by 6-phosphogluconate dehydrogenase: Glo7428_0121.
6-Phospho-D-gluconate <=> D-Ribulose 5-phosphate. 6-Phospho-D-gluconate + NAD+ <=> D-Ribulose 5-phosphate + CO2 + NADH + H+ (R10221, EC 1.1.1.343). Catalysed by 6-phosphogluconate dehydrogenase: Glo7428_0121.
beta-D-Glucose 6-phosphate <=> D-Glucono-1,5-lactone 6-phosphate. beta-D-Glucose 6-phosphate + NAD+ <=> D-Glucono-1,5-lactone 6-phosphate + NADH + H+ (R10907, EC 1.1.1.363). Catalysed by glucose-6-phosphate 1-dehydrogenase: Glo7428_1631.
alpha-D-Glucose 6-phosphate <=> beta-D-Fructose 6-phosphate (R02740, EC 5.3.1.9). Catalysed by glucose-6-phosphate isomerase: Glo7428_4267.
alpha-D-Glucose 6-phosphate <=> D-Fructose 6-phosphate (R13199, EC 5.3.1.9). Catalysed by glucose-6-phosphate isomerase: Glo7428_4267.
D-Glucose 6-phosphate <=> D-Glucose. ATP + D-Glucose <=> ADP + D-Glucose 6-phosphate (R00299, EC 2.7.1.2). Catalysed by glucokinase: Glo7428_4123; glucokinase: Glo7428_0808.
D-Glucono-1,5-lactone <=> D-Gluconic acid. D-Glucono-1,5-lactone + H2O <=> D-Gluconic acid (R01519, EC 3.1.1.17). Catalysed by gluconolactonase: Glo7428_0088.
D-Gluconic acid <=> 6-Phospho-D-gluconate. ATP + D-Gluconic acid <=> ADP + 6-Phospho-D-gluconate (R01737, EC 2.7.1.12). Catalysed by gluconokinase: Glo7428_2296.
D-Glucose 6-phosphate <=> D-Fructose 6-phosphate (R00771, EC 5.3.1.9). Catalysed by glucose-6-phosphate isomerase: Glo7428_4267.
1D-myo-Inositol 3-phosphate <=> myo-Inositol. 1D-myo-Inositol 3-phosphate + H2O <=> myo-Inositol + Orthophosphate (R01187, EC 3.1.3.25). Catalysed by myo-inositol-1(or 4)-monophosphatase: Glo7428_2253, Glo7428_3855.
Starch <=> D-Glucose 1-phosphate. Starch + Orthophosphate <=> Amylose + D-Glucose 1-phosphate (R02111, EC 2.4.1.1). Catalysed by glycogen phosphorylase: Glo7428_0567, Glo7428_2165, Glo7428_2389; 4-alpha-glucanotransferase: Glo7428_1254.
Starch <=> Maltose + Dextrin. Starch <=> Dextrin + Maltose (R02112, EC 3.2.1.133). Catalysed by cyclomaltodextrinase / maltogenic alpha-amylase / neopullulanase: pullulanase (Glo7428_2680).
Maltodextrin <=> Maltose. Maltodextrin + H2O <=> Maltose (R11262, EC 3.2.1.133). Catalysed by cyclomaltodextrinase / maltogenic alpha-amylase / neopullulanase: pullulanase.
alpha,alpha-Trehalose <=> D-Glucose. alpha,alpha-Trehalose + H2O <=> 2 D-Glucose (R00010, EC 3.2.1.28). Catalysed by alpha,alpha-trehalase: Glo7428_1847.
Succinate <=> Succinyl-CoA. ATP + Succinate + CoA <=> ADP + Orthophosphate + Succinyl-CoA (R00405, EC 6.2.1.5). Catalysed by succinyl-CoA synthetase alpha subunit: Glo7428_2637; succinyl-CoA synthetase beta subunit: Glo7428_2636.
Succinate <=> Fumarate. Quinone + Succinate <=> Hydroquinone + Fumarate (R02164, EC 1.3.5.1). Catalysed by succinate dehydrogenase flavoprotein subunit: Glo7428_2328; succinate dehydrogenase iron-sulfur subunit: Glo7428_1865; succinate dehydrogenase cytochrome b subunit: Glo7428_1370.
L-Threonine <=> 2-Oxobutanoate. L-Threonine <=> 2-Oxobutanoate + Ammonia (R00996, EC 4.3.1.19). Catalysed by threonine dehydratase: Glo7428_1729.
(2'S)-Deoxymyxol 2'-alpha-L-fucoside <=> (3R,2'S)-Myxol 2'-alpha-L-fucoside (R07556, EC 1.14.13.-). Catalysed by beta-carotene hydroxylase: Glo7428_0561.
(3R,2'S)-Myxol 2'-alpha-L-fucoside <=> (3S,2'S)-4-Ketomyxol 2'-alpha-L-fucoside. (3R,2'S)-Myxol 2'-alpha-L-fucoside + 2 Reduced acceptor + 2 Oxygen <=> (3S,2'S)-4-Ketomyxol 2'-alpha-L-fucoside + 2 Acceptor + 3 H2O (R07557, EC 1.14.99.64). Catalysed by beta-carotene/zeaxanthin 4-ketolase: Glo7428_2965, Glo7428_3135.
Geranyl diphosphate <=> all-trans-Nonaprenyl diphosphate. Geranyl diphosphate + 7 Isopentenyl diphosphate <=> all-trans-Nonaprenyl diphosphate + 7 Diphosphate (R09250, EC 2.5.1.84). Catalysed by all-trans-nonaprenyl-diphosphate synthase: Glo7428_0843.
beta-Carotene <=> Echinenone (R12179). Catalysed by beta-carotene ketolase (CrtO type): Glo7428_3000, Glo7428_4027.
Links Echinenone and 3'-Hydroxyechinenone. Echinenone + 2 Reduced ferredoxin + H+ + Oxygen <=> 3'-Hydroxyechinenone + 2 Oxidized ferredoxin + H2O (R07561, EC 1.14.13.-). Catalysed by beta-carotene hydroxylase: Glo7428_0561.
Links 3'-Hydroxyechinenone and Phoenicoxanthin. 3'-Hydroxyechinenone + 2 Reduced acceptor + 2 Oxygen <=> Phoenicoxanthin + 2 Acceptor + 3 H2O (R07566, EC 1.14.99.64). Catalysed by beta-carotene/zeaxanthin 4-ketolase: Glo7428_2965, Glo7428_3135.
Adonixanthin <=> Astaxanthin. Adonixanthin + 2 Reduced acceptor + 2 Oxygen <=> Astaxanthin + 2 Acceptor + 3 H2O (R07573, EC 1.14.99.64). Catalysed by beta-carotene/zeaxanthin 4-ketolase: Glo7428_2965, Glo7428_3135.
3-Hydroxyechinenone <=> Phoenicoxanthin. 3-Hydroxyechinenone + 2 Reduced acceptor + 2 Oxygen <=> Phoenicoxanthin + 2 Acceptor + 3 H2O (R07567, EC 1.14.99.63). Catalysed by beta-carotene/zeaxanthin 4-ketolase: Glo7428_2965, Glo7428_3135.
Echinenone <=> Canthaxanthin (R12180). Catalysed by beta-carotene ketolase (CrtO type): Glo7428_3000, Glo7428_4027.
Zeaxanthin <=> Adonixanthin. Zeaxanthin + 2 Reduced acceptor + 2 Oxygen <=> Adonixanthin + 2 Acceptor + 3 H2O (R07571, EC 1.14.99.64). Catalysed by beta-carotene/zeaxanthin 4-ketolase: Glo7428_2965, Glo7428_3135.
Zeaxanthin <=> Zeaxanthin diglucoside. Zeaxanthin + 2 UDP-glucose <=> Zeaxanthin diglucoside + 2 UDP (R07574, EC 2.4.1.276). Catalysed by zeaxanthin glucosyltransferase: Glo7428_2964, Glo7428_4223, Glo7428_4976.
Links beta-Cryptoxanthin and 3'-Hydroxyechinenone. beta-Cryptoxanthin + 2 Reduced acceptor + 2 Oxygen <=> 3'-Hydroxyechinenone + 2 Acceptor + 3 H2O (R07564, EC 1.14.99.63). Catalysed by beta-carotene/zeaxanthin 4-ketolase: Glo7428_2965, Glo7428_3135.
beta-Cryptoxanthin <=> 3-Hydroxyechinenone. beta-Cryptoxanthin + 2 Reduced acceptor + 2 Oxygen <=> 3-Hydroxyechinenone + 2 Acceptor + 3 H2O (R07565, EC 1.14.99.64). Catalysed by beta-carotene/zeaxanthin 4-ketolase: Glo7428_2965, Glo7428_3135.
Penicillin <=> Penicilloic acid. Penicillin + H2O <=> Penicilloic acid (R06363, EC 3.5.2.6). Catalysed by beta-lactamase class A: Glo7428_4155.
Fe-coproporphyrin III <=> Coproporphyrin III. Fe-coproporphyrin III + 2 H+ <=> Coproporphyrin III + Fe2+ (R11329, EC 4.99.1.9). Catalysed by protoporphyrin/coproporphyrin ferrochelatase: Glo7428_0519, Glo7428_3479.
Aminofructose 6-phosphate <=> Iminoerythrose 4-phosphate. Aminofructose 6-phosphate + D-Ribose 5-phosphate <=> Iminoerythrose 4-phosphate + Sedoheptulose 7-phosphate (R06590, EC 2.2.1.1). Catalysed by transketolase: Glo7428_1373.
Cadaverine <=> 5-Aminopentanal. Cadaverine + H2O + Oxygen <=> 5-Aminopentanal + Ammonia + Hydrogen peroxide (R06740, EC 1.4.3.21). Catalysed by primary-amine oxidase: Glo7428_0163.
AMP <=> ADP. ATP + AMP <=> 2 ADP (R00127, EC 2.7.4.3). Catalysed by adenylate kinase: Glo7428_0969.
IMP <=> 1-(5'-Phosphoribosyl)-5-formamido-4-imidazolecarboxamide. IMP + H2O <=> 1-(5'-Phosphoribosyl)-5-formamido-4-imidazolecarboxamide (R01127, EC 3.5.4.10). Catalysed by phosphoribosylaminoimidazolecarboxamide formyltransferase / IMP cyclohydrolase: IMP cyclohydrolase (Glo7428_4673).
IMP <=> Xanthosine 5'-phosphate. IMP + NAD+ + H2O <=> Xanthosine 5'-phosphate + NADH + H+ (R01130, EC 1.1.1.205). Catalysed by IMP dehydrogenase: Glo7428_0366.
Xanthosine 5'-phosphate <=> Xanthosine. Xanthosine 5'-phosphate + H2O <=> Xanthosine + Orthophosphate (R02719, EC 3.1.3.5). Catalysed by 5'/3'-nucleotidase: 5'-nucleotidase (Glo7428_0250), 5'-nucleotidase (Glo7428_1265).
L-Asparagine <=> L-Aspartate. L-Asparagine + H2O <=> L-Aspartate + Ammonia (R00485, EC 3.5.1.1). Catalysed by L-asparaginase: Glo7428_3754; L-asparaginase / beta-aspartyl-peptidase: Glo7428_2957, Glo7428_4152.
Sulfate <=> Adenylyl sulfate. ATP + Sulfate <=> Diphosphate + Adenylyl sulfate (R00529, EC 2.7.7.4). Catalysed by sulfate adenylyltransferase: Glo7428_3500.
L-Asparagine <=> L-Aspartate. ATP + L-Aspartate + L-Glutamine + H2O <=> AMP + Diphosphate + L-Asparagine + L-Glutamate (R00578, EC 6.3.5.4). Catalysed by asparagine synthase (glutamine-hydrolysing): Glo7428_3202.
(S)-Lactate <=> Pyruvate. (S)-Lactate + NAD+ <=> Pyruvate + NADH + H+ (R00703, EC 1.1.1.27). Catalysed by L-lactate dehydrogenase: Glo7428_4857.
Ethanol <=> Acetaldehyde. Ethanol + NAD+ <=> Acetaldehyde + NADH + H+ (R00754, EC 1.1.1.1). Catalysed by S-(hydroxymethyl)glutathione dehydrogenase / alcohol dehydrogenase: Glo7428_2044; alcohol dehydrogenase, propanol-preferring: Glo7428_2153.
5-Phosphoribosylamine <=> 5-Phospho-alpha-D-ribose 1-diphosphate. 5-Phosphoribosylamine + Diphosphate + L-Glutamate <=> L-Glutamine + 5-Phospho-alpha-D-ribose 1-diphosphate + H2O (R01072, EC 2.4.2.14). Catalysed by amidophosphoribosyltransferase: Glo7428_1814.
L-Leucine <=> 4-Methyl-2-oxopentanoate. L-Leucine + 2-Oxoglutarate <=> 4-Methyl-2-oxopentanoate + L-Glutamate (R01090, EC 2.6.1.42). Catalysed by branched-chain amino acid aminotransferase: Glo7428_2782.
beta-D-Glucose <=> beta-D-Glucose 6-phosphate. ATP + beta-D-Glucose <=> ADP + beta-D-Glucose 6-phosphate (R01600, EC 2.7.1.2). Catalysed by glucokinase: Glo7428_4123; glucokinase: Glo7428_0808.
Apo-[acyl-carrier protein] <=> Acyl-carrier protein. CoA + Apo-[acyl-carrier protein] <=> Adenosine 3',5'-bisphosphate + Acyl-carrier protein (R01625, EC 2.7.8.7). Catalysed by holo-[acyl-carrier protein] synthase: Glo7428_1471, Glo7428_4819.
alpha-D-Glucose <=> alpha-D-Glucose 6-phosphate. ATP + alpha-D-Glucose <=> ADP + alpha-D-Glucose 6-phosphate (R01786, EC 2.7.1.2). Catalysed by glucokinase: Glo7428_4123; glucokinase: Glo7428_0808.
N-Acetylornithine <=> N-Acetyl-L-glutamate 5-semialdehyde. N-Acetylornithine + 2-Oxoglutarate <=> N-Acetyl-L-glutamate 5-semialdehyde + L-Glutamate (R02283, EC 2.6.1.11). Catalysed by acetylornithine/N-succinyldiaminopimelate aminotransferase: Glo7428_0695.
Bilirubin <=> Biliverdin. Bilirubin + NAD+ <=> Biliverdin + NADH + H+ (R02391, EC 1.3.1.24). Catalysed by biliverdin reductase: Glo7428_0283.
Bilirubin <=> Biliverdin. Bilirubin + NADP+ <=> Biliverdin + NADPH + H+ (R02393, EC 1.3.1.24). Catalysed by biliverdin reductase: Glo7428_0283.
Prunasin <=> Mandelonitrile. Prunasin + H2O <=> Mandelonitrile + D-Glucose (R02558, EC 3.2.1.21). Catalysed by beta-glucosidase: Glo7428_0733; beta-glucosidase: Glo7428_0529, Glo7428_4617.
Prunasin <=> Amygdalin. Prunasin + D-Glucose <=> Amygdalin + H2O (R02985, EC 3.2.1.21). Catalysed by beta-glucosidase: Glo7428_0733; beta-glucosidase: Glo7428_0529, Glo7428_4617.
5-Phosphoribosylamine <=> 5'-Phosphoribosylglycinamide. ATP + 5-Phosphoribosylamine + Glycine <=> ADP + Orthophosphate + 5'-Phosphoribosylglycinamide (R04144, EC 6.3.4.13). Catalysed by phosphoribosylamine---glycine ligase: Glo7428_1160.
5'-Phosphoribosylglycinamide <=> 5'-Phosphoribosyl-N-formylglycinamide. 10-Formyltetrahydrofolate + 5'-Phosphoribosylglycinamide <=> Tetrahydrofolate + 5'-Phosphoribosyl-N-formylglycinamide (R04325, EC 2.1.2.2). Catalysed by phosphoribosylglycinamide formyltransferase 1: Glo7428_4058.
5'-Phosphoribosyl-N-formylglycinamide <=> 2-(Formamido)-N1-(5'-phosphoribosyl)acetamidine. ATP + 5'-Phosphoribosyl-N-formylglycinamide + L-Glutamine + H2O <=> ADP + Orthophosphate + 2-(Formamido)-N1-(5'-phosphoribosyl)acetamidine + L-Glutamate (R04463, EC 6.3.5.3). Catalysed by phosphoribosylformylglycinamidine synthase subunit PurS: Glo7428_2004; phosphoribosylformylglycinamidine synthase subunit PurQ / glutaminase: Glo7428_2005; phosphoribosylformylglycinamidine synthase subunit PurL: Glo7428_1815.
2-(Formamido)-N1-(5'-phosphoribosyl)acetamidine <=> Aminoimidazole ribotide. ATP + 2-(Formamido)-N1-(5'-phosphoribosyl)acetamidine <=> ADP + Orthophosphate + Aminoimidazole ribotide (R04208, EC 6.3.3.1). Catalysed by phosphoribosylformylglycinamidine cyclo-ligase: Glo7428_1573.
Aminoimidazole ribotide <=> 5-Carboxyamino-1-(5-phospho-D-ribosyl)imidazole. ATP + Aminoimidazole ribotide + HCO3- <=> ADP + Orthophosphate + 5-Carboxyamino-1-(5-phospho-D-ribosyl)imidazole (R07404, EC 6.3.4.18). Catalysed by 5-(carboxyamino)imidazole ribonucleotide synthase: Glo7428_0102.
5-Carboxyamino-1-(5-phospho-D-ribosyl)imidazole <=> 1-(5-Phospho-D-ribosyl)-5-amino-4-imidazolecarboxylate (R07405, EC 5.4.99.18). Catalysed by 5-(carboxyamino)imidazole ribonucleotide mutase: Glo7428_3897.
1-(5-Phospho-D-ribosyl)-5-amino-4-imidazolecarboxylate <=> 1-(5'-Phosphoribosyl)-5-amino-4-(N-succinocarboxamide)-imidazole. ATP + 1-(5-Phospho-D-ribosyl)-5-amino-4-imidazolecarboxylate + L-Aspartate <=> ADP + Orthophosphate + 1-(5'-Phosphoribosyl)-5-amino-4-(N-succinocarboxamide)-imidazole (R04591, EC 6.3.2.6). Catalysed by phosphoribosylaminoimidazole-succinocarboxamide synthase: Glo7428_2549.
1-(5'-Phosphoribosyl)-5-amino-4-(N-succinocarboxamide)-imidazole <=> 1-(5'-Phosphoribosyl)-5-amino-4-imidazolecarboxamide. 1-(5'-Phosphoribosyl)-5-amino-4-(N-succinocarboxamide)-imidazole <=> Fumarate + 1-(5'-Phosphoribosyl)-5-amino-4-imidazolecarboxamide (R04559, EC 4.3.2.2). Catalysed by adenylosuccinate lyase: Glo7428_0534.
1-(5'-Phosphoribosyl)-5-amino-4-imidazolecarboxamide <=> 1-(5'-Phosphoribosyl)-5-formamido-4-imidazolecarboxamide. 10-Formyltetrahydrofolate + 1-(5'-Phosphoribosyl)-5-amino-4-imidazolecarboxamide <=> Tetrahydrofolate + 1-(5'-Phosphoribosyl)-5-formamido-4-imidazolecarboxamide (R04560, EC 2.1.2.3). Catalysed by phosphoribosylaminoimidazolecarboxamide formyltransferase / IMP cyclohydrolase: IMP cyclohydrolase.
5'-Phosphoribosylglycinamide <=> 5'-Phosphoribosyl-N-formylglycinamide. Formate + ATP + 5'-Phosphoribosylglycinamide <=> ADP + Orthophosphate + 5'-Phosphoribosyl-N-formylglycinamide (R06974, EC 6.3.1.21). Catalysed by phosphoribosylglycinamide formyltransferase 2: Glo7428_1037.
Chlorophyllide <=> Protochlorophyllide. Chlorophyllide + NADP+ <=> Protochlorophyllide + NADPH + H+ (R03845, EC 1.3.1.33). Catalysed by protochlorophyllide reductase: Glo7428_1451.
Chlorophyllide <=> Protochlorophyllide. Chlorophyllide + Oxidized ferredoxin + 2 ADP + 2 Orthophosphate <=> Protochlorophyllide + Reduced ferredoxin + 2 ATP + 2 H2O (R06282, EC 1.3.7.7). Catalysed by light-independent protochlorophyllide reductase subunit L: Glo7428_1356; light-independent protochlorophyllide reductase subunit N: Glo7428_1354.
Chlorophyllide <=> Chlorophyll a. Chlorophyllide + Phytyl diphosphate <=> Chlorophyll a + Diphosphate (R06284, EC 2.5.1.62). Catalysed by chlorophyll/bacteriochlorophyll a synthase: Glo7428_4179.
Chlorophyllide b <=> Chlorophyll b. Chlorophyllide b + Phytyl diphosphate <=> Chlorophyll b + Diphosphate (R09067, EC 2.5.1.62). Catalysed by chlorophyll/bacteriochlorophyll a synthase: Glo7428_4179.
Bacteriochlorophyllide a <=> Geranylgeranyl bacteriochlorophyllide a. Geranylgeranyl diphosphate + Bacteriochlorophyllide a <=> Geranylgeranyl bacteriochlorophyllide a + Diphosphate (R11514, EC 2.5.1.133). Catalysed by chlorophyll/bacteriochlorophyll a synthase: Glo7428_4179.
Divinyl chlorophyllide a <=> Divinylprotochlorophyllide. Divinyl chlorophyllide a + NADP+ <=> Divinylprotochlorophyllide + NADPH + H+ (R06286, EC 1.3.1.33). Catalysed by protochlorophyllide reductase: Glo7428_1451.
Bacteriochlorophyll a <=> Geranylgeranyl bacteriochlorophyllide a. Bacteriochlorophyll a + 3 NADP+ <=> Geranylgeranyl bacteriochlorophyllide a + 3 NADPH + 3 H+ (R11226, EC 1.3.1.111). Catalysed by geranylgeranyl diphosphate/geranylgeranyl-bacteriochlorophyllide a reductase: Glo7428_1539.
UDP-glucose <=> D-Glucose 1-phosphate. UTP + D-Glucose 1-phosphate <=> Diphosphate + UDP-glucose (R00289, EC 2.7.7.9). Catalysed by UTP--glucose-1-phosphate uridylyltransferase: Glo7428_4677.
D-Fructose <=> D-Fructose 6-phosphate. ATP + D-Fructose <=> ADP + D-Fructose 6-phosphate (R00760, EC 2.7.1.4). Catalysed by fructokinase: Glo7428_2630.
Sucrose 6'-phosphate <=> Sucrose. Sucrose 6'-phosphate + H2O <=> Sucrose + Orthophosphate (R00805, EC 3.1.3.24). Catalysed by sucrose-6-phosphatase: Glo7428_0776.
Sucrose <=> D-Fructose. Sucrose + H2O <=> D-Fructose + D-Glucose (R00801, EC 3.2.1.20). Catalysed by alpha-glucosidase: Glo7428_3872.
Sucrose <=> UDP-glucose. UDP-glucose + D-Fructose <=> UDP + Sucrose (R00806, EC 2.4.1.13). Catalysed by sucrose synthase: Glo7428_0408, Glo7428_4260.
Links UDP-glucose and UDP-6-sulfoquinovose. UDP-glucose + Sulfite <=> UDP-6-sulfoquinovose + H2O (R05775, EC 3.13.1.1). Catalysed by UDP-sulfoquinovose synthase: Glo7428_1149.
Prephytoene diphosphate <=> all-trans-Phytoene + Diphosphate (R07270, EC 2.5.1.32). Catalysed by 15-cis-phytoene synthase: Glo7428_1901.
Enzyme N6-(dihydrolipoyl)lysine + NAD+ <=> Enzyme N6-(lipoyl)lysine + NADH + H+ (R07618, EC 1.8.1.4). Catalysed by dihydrolipoyl dehydrogenase: Glo7428_3189.

[Other genes on the map]
Glo7428_3463: phosphate:acyl-(acyl carrier protein) acyltransferase [K03621; EC 2.3.1.274]

[Modules complete in this genome]
Lysine biosynthesis, DAP aminotransferase pathway, aspartate => lysine (M00527)
Tocopherol/tocotorienol biosynthesis, homogentisate + phytyl/geranylgeranyl-PP => tocopherol/tocotorienol (M00112)
Valine/isoleucine biosynthesis, pyruvate => valine / 2-oxobutanoate => isoleucine (M00019)
Cysteine biosynthesis, serine => cysteine (M00021)
Tryptophan biosynthesis, chorismate => tryptophan (M00023)
C10-C20 isoprenoid biosynthesis, bacteria (M00364)
Pantothenate biosynthesis, valine/L-aspartate => pantothenate (M00119)
Threonine biosynthesis, aspartate => homoserine => threonine (M00018)
Heme biosynthesis, plants and bacteria, glutamate => heme (M00121)
C5 isoprenoid biosynthesis, non-mevalonate pathway (M00096)
Lycopene biosynthesis, geranylgeranyl-PP => lycopene (M00097)
Leucine biosynthesis, 2-oxoisovalerate => 2-oxoisocaproate (M00432)
dTDP-L-Rha biosynthesis, Glc-1P => dTDP-L-Rha (M00793)
Ornithine-ammonia cycle (M00978)
Zeaxanthin biosynthesis, lycopene => beta-carotene => zeaxanthin (M01045)
